One subsystem of AGORA2 Campylobacter curvus 525 92, a genome-scale metabolic model of Campylobacter curvus 525 92, version 2.01: 11 reactions and 9 genes.

reaction | equation | compartment | EC | gene rule | PMID
acyl-carrier protein synthase | apoprotein + CoA => acyl carrier protein + H+ + adenosine 3,5-bismonophosphate(4-) | cytosol | 2.7.8.7 | 360105.10.peg.859 | -
3-methyl-2-oxobutanoate hydroxymethyltransferase | 3-methyl-2-oxobutanoate + H2O + 5,10-Methylenetetrahydrofolate => 2-Dehydropantoate + 5,6,7,8-Tetrahydrofolate | cytosol | 2.1.2.11 | 360105.8.1461.peg | -
2 dehydropantoate 2 reductase | 2-Dehydropantoate + H+ + NADPH <=> NADP+ + (R)-Pantoate | cytosol | 1.1.1.169 | 360105.10.peg.742 | -
pantothenate synthase | beta-alanine + ATP + (R)-Pantoate => AMP + H+ + (R)-Pantothenate + Diphosphate | cytosol | 6.3.2.1 | 360105.8.1357.peg | -
Pantothenate Kinase | ATP + (R)-Pantothenate => D-4-Phosphopantothenate + ADP + H+ | cytosol | 2.7.1.33 | 360105.8.509_9.peg | -
Phosphopantothenate-Cysteine Ligase | D-4-Phosphopantothenate + ATP + L-cysteine => N-((R)-4-Phosphopantothenoyl)-L-cysteine + AMP + H+ + Diphosphate | cytosol | 6.3.2.-, 6.3.2.5 | 360105.10.peg.895 | -
Phosphopantothenoylcysteine Decarboxylase | N-((R)-4-Phosphopantothenoyl)-L-cysteine + H+ => CO2 + Pantetheine 4-phosphate | cytosol | 4.1.1.36 | 360105.8.885.peg | -
Phosphopantetheine Adenylyltransferase (Ec 2.7.7.3) | ATP + H+ + Pantetheine 4-phosphate => Dephospho-CoA + Diphosphate | cytosol | - | 360105.8.1008_15.peg | -
Dephospho Coenzyme A Kinase | ATP + Dephospho-CoA => ADP + CoA + H+ | cytosol | 2.7.1.24 | 360105.8.70_12.peg | -
ATP:Pantothenate 4-Phosphotransferase | ATP + pantetheine <=> ADP + H+ + Pantetheine 4-phosphate | cytosol | 2.7.1.33 | 360105.8.509_9.peg | -
(R)-4-Phosphopantothenate:L-Cysteine Ligase Ec:6.3.2.5 | D-4-Phosphopantothenate + CTP + L-cysteine => N-((R)-4-Phosphopantothenoyl)-L-cysteine + CMP + H+ + Diphosphate | cytosol | 6.3.2.5 | 360105.8.885.peg | -

Genes: 360105.10.peg.859, 360105.8.70_12.peg, 360105.10.peg.742, 360105.8.1461.peg, 360105.8.1357.peg, 360105.8.509_9.peg, 360105.8.885.peg, 360105.10.peg.895, 360105.8.1008_15.peg

Subsystem: CoA synthesis